1496.2356.PATRIC.KEGGprot.bhi (csbl/cdifficile_diet_interactions): genome-scale metabolic model of an organism or community that the file does not name
File 1496.2356.PATRIC.KEGGprot.bhi.sbml in the GitHub repository csbl/cdifficile_diet_interactions.

The model has 1105 reactions, 1207 metabolites and 1207 genes. Metabolites by compartment: cytosol 1160, extracellular 47.
The model file names no subsystems; reactions are grouped by the subsystem or pathway that their identifiers have in BiGG, VMH, KEGG or MetaCyc, so a group may be only a fragment of its pathway.

Subsystems (reactions, genes):
- Reactions with no subsystem: 104, 183
- Purine metabolism: 72, 84
- Pyrimidine metabolism: 59, 56
- Exchange and demand reactions: 48, 0
- Transport: 41, 0
- Porphyrin and chlorophyll metabolism: 39, 46
- Glycolysis / Gluconeogenesis: 28, 65
- Cysteine and methionine metabolism: 26, 41
- Arginine and proline metabolism: 23, 45
- Fatty acid biosynthesis: 22, 14
- Glycine, serine and threonine metabolism: 20, 32
- Alanine, aspartate and glutamate metabolism: 20, 38
- Fructose and mannose metabolism: 19, 72
- Phenylalanine, tyrosine and tryptophan biosynthesis: 18, 23
- Amino sugar and nucleotide sugar metabolism: 17, 24
- Pentose phosphate pathway: 16, 33
- Starch and sucrose metabolism: 16, 35
- Phenylalanine metabolism: 15, 36
- Methane metabolism: 15, 31
- Nicotinate and nicotinamide metabolism: 15, 16
- Terpenoid backbone biosynthesis: 15, 14
- Ubiquinone and other terpenoid-quinone biosynthesis: 15, 27
- Histidine metabolism: 14, 21
- Glycerophospholipid metabolism: 14, 20
- One carbon pool by folate: 14, 9
- Galactose metabolism: 13, 40
- Pantothenate and CoA biosynthesis: 13, 13
- Valine, leucine and isoleucine biosynthesis: 13, 7
- Folate biosynthesis: 12, 16
- Lysine biosynthesis: 12, 37
- Biosynthesis of unsaturated fatty acids: 11, 5
- Riboflavin metabolism: 10, 15
- Vitamin B6 metabolism: 10, 5
- Glyoxylate and dicarboxylate metabolism: 9, 18
- Tryptophan metabolism: 9, 10
- Pyruvate metabolism: 9, 25
- Thiamine metabolism: 9, 16
- Drug metabolism - other enzymes: 8, 14
- Chloroalkane and chloroalkene degradation: 8, 10
- Selenocompound metabolism: 8, 27
- Fatty Acid Degradation: 8, 17
- Pentose and glucuronate interconversions: 8, 17
- Propanoate metabolism: 8, 13
- Glutathione metabolism: 8, 9
- Peptidoglycan biosynthesis: 8, 9
- Nitrogen metabolism: 7, 18
- Glycerolipid metabolism: 7, 14
- Butanoate metabolism: 7, 16
- Toluene degradation: 7, 4
- Chlorocyclohexane and chlorobenzene degradation: 7, 4
- Valine, leucine and isoleucine degradation: 6, 3
- Streptomycin biosynthesis: 6, 17
- Glucosinolate biosynthesis: 6, 1
- Ascorbate and aldarate metabolism: 5, 14
- Citrate cycle (TCA cycle): 5, 5
- Tyrosine metabolism: 5, 7
- Cyanoamino acid metabolism: 5, 6
- D-Arginine and D-ornithine metabolism: 4, 4
- Aminobenzoate degradation: 4, 8
- beta-Alanine metabolism: 4, 4
- Benzoate degradation: 4, 8
- Sulfur metabolism: 4, 5
- Lysine degradation: 4, 4
- Phenylpropanoid biosynthesis: 4, 4
- Lipopolysaccharide biosynthesis: 4, 4
- D-Glutamine and D-glutamate metabolism: 4, 5
- Monoterpenoid biosynthesis: 4, 1
- Biotin metabolism: 3, 4
- Styrene degradation: 3, 6
- Limonene and pinene degradation: 3, 4
- Taurine and hypotaurine metabolism: 3, 6
- Lipoic acid metabolism: 3, 4
- fatty acid beta-oxidation II (peroxisome): 3, 6
- Drug metabolism - cytochrome P450: 3, 2
- Fluorobenzoate degradation: 3, 3
- D-Alanine metabolism: 3, 6
- Synthesis and degradation of ketone bodies: 3, 2
- Carbon fixation in photosynthetic organisms: 2, 8
- molybdenum cofactor biosynthesis: 2, 8
- Butirosin and neomycin biosynthesis: 2, 4
- Phosphonate and phosphinate metabolism: 2, 2
- Arachidonic acid metabolism: 2, 1
- Inositol phosphate metabolism: 2, 3
- Sphingolipid metabolism: 2, 2
- Naphthalene degradation: 2, 5
- Fatty acid elongation: 2, 5
- Caprolactam degradation: 2, 4
- Carbon fixation pathways in prokaryotes: 2, 2
- dTDP-3-acetamido-alpha-D-fucose biosynthesis: 2, 2
- Biosynthesis of ansamycins: 1, 6
- nylon-6 oligomer degradation: 1, 1
- superpathway of (Kdo)2-lipid A biosynthesis: 1, 3
- cyanate degradation: 1, 2
- citrate lyase activation: 1, 1
- Biosynthesis of siderophore group nonribosomal peptides: 1, 1
- S-methyl-5'-thioadenosine degradation III: 1, 5
- enterobacterial common antigen biosynthesis: 1, 1
- Metabolism of xenobiotics by cytochrome P450: 1, 2
- Retinol metabolism: 1, 2
- Biosynthesis of 12-, 14- and 16-membered macrolides: 1, 1
- Tropane, piperidine and pyridine alkaloid biosynthesis: 1, 2
- Biosynthesis of vancomycin group antibiotics: 1, 2
- pyruvate fermentation to acetate and lactate I: 1, 5
- trehalose degradation I (low osmolarity): 1, 6
- glycerol degradation V: 1, 3
- Xylene degradation: 1, 1
- Aminoacyl-tRNA biosynthesis: 1, 1
- Geraniol degradation: 1, 1
- Ether lipid metabolism: 1, 1
- acetyl-CoA fermentation to butanoate II: 1, 1
- N-Glycan biosynthesis: 1, 2
- Carotenoid biosynthesis: 1, 1
- Steroid degradation: 1, 1
- superpathway of cytosolic glycolysis (plants), pyruvate dehydrogenase and TCA cycle: 1, 2
- vancomycin resistance I: 1, 1
- Steroid hormone biosynthesis: 1, 1
- C5-Branched dibasic acid metabolism: 1, 1
- 4-aminophenol degradation: 1, 0
- L-lysine biosynthesis I: 1, 0
- iron reduction and absorption: 1, 0
- L-histidine degradation I: 1, 0
- nitrate reduction I (denitrification): 1, 0
- oleoresin monoterpene volatiles biosynthesis: 1, 0
- L-methionine biosynthesis IV (archaea): 1, 0
- rubber biosynthesis: 1, 0
- assimilatory sulfate reduction II: 1, 0
- ATP biosynthesis: 1, 0
- poly(ribitol phosphate) wall teichoic acid biosynthesis I (B. subtilis): 1, 0

Biomass reaction Biomass Reaction: 0.4 Protein biosynthesis + 0.15 RNA transcription + 0.05 DNA replication + 0.05 Lipid + 0.2 Cell Wall polymer + 0.2 Cofactor Pool + 20 H2O + 20 ATP => Biomass + 20 ADP + 20 Phosphate